# Nicotinate and nicotinamide metabolism - Lacticaseibacillus paracasei W56
KEGG pathway lcw00760
Organism: Lacticaseibacillus paracasei W56 (Prokaryotes > Bacteria > Bacilli > Lacticaseibacillus)
Projected from a reference pathway through KEGG orthologs, so not all of it need apply to this organism.
Class: Metabolism > Metabolism of cofactors and vitamins

Reactions
- Nicotinate D-ribonucleotide <=> Deamino-NAD+. ATP + Nicotinate D-ribonucleotide <=> Diphosphate + Deamino-NAD+ (R03005, EC 2.7.7.18). Catalysed by nicotinate-nucleotide adenylyltransferase: nadD (BN194_18730).
- Deamino-NAD+ => NAD+. ATP + Deamino-NAD+ + Ammonia <=> AMP + Diphosphate + NAD+ (R00189, EC 6.3.1.5). Catalysed by NAD+ synthase: nadE (BN194_19840).
- Succinate semialdehyde => Succinate. Succinate semialdehyde + NAD+ + H2O <=> Succinate + NADH + H+ (R00713, EC 1.2.1.16). Catalysed by succinate-semialdehyde dehydrogenase / glutarate-semialdehyde dehydrogenase: ssdA (BN194_24140).
- Succinate semialdehyde => Succinate. Succinate semialdehyde + NADP+ + H2O <=> Succinate + NADPH + H+ (R00714, EC 1.2.1.16, 1.2.1.79). Catalysed by succinate-semialdehyde dehydrogenase / glutarate-semialdehyde dehydrogenase: ssdA.
- Nicotinate D-ribonucleotide <=> Nicotinate. Nicotinate D-ribonucleotide + Diphosphate + ADP + Orthophosphate <=> Nicotinate + 5-Phospho-alpha-D-ribose 1-diphosphate + ATP + H2O + H+ (R01724, EC 6.3.4.21). Catalysed by nicotinate phosphoribosyltransferase: pncB (BN194_19860), pncB_2 (BN194_29110).
- Nicotinate D-ribonucleoside <=> Nicotinate. Nicotinate D-ribonucleoside + Orthophosphate <=> Nicotinate + alpha-D-Ribose 1-phosphate + H+ (R02295, EC 2.4.2.1). Catalysed by purine-nucleoside phosphorylase: deoD (BN194_02810).
- Nicotinamide D-ribonucleotide <=> NAD+. ATP + Nicotinamide D-ribonucleotide <=> Diphosphate + NAD+ (R00137, EC 2.7.7.18). Catalysed by nicotinate-nucleotide adenylyltransferase: nadD.
- NAD+ => NADP+. ATP + NAD+ <=> ADP + NADP+ (R00104, EC 2.7.1.23). Catalysed by NAD+ kinase: ppnK (BN194_09880).
- NAD+ => Nicotinamide. NAD+ + Histone N6-acetyl-L-lysine + H2O <=> Nicotinamide + Histone-L-lysine + O-Acetyl-ADP-ribose + H+ (R10633, EC 2.3.1.286). Catalysed by NAD-dependent protein deacetylase/lipoamidase: cobB (BN194_27190).
- NAD+ => Nicotinamide. NAD+ + Protein N6-acetyl-L-lysine + H2O <=> Nicotinamide + Protein lysine + O-Acetyl-ADP-ribose + H+ (R10634, EC 2.3.1.286). Catalysed by NAD-dependent protein deacetylase/lipoamidase: cobB.
- Nicotinamide-beta-riboside <=> Nicotinamide. Nicotinamide-beta-riboside + Orthophosphate <=> Nicotinamide + alpha-D-Ribose 1-phosphate (R02294, EC 2.4.2.1). Catalysed by purine-nucleoside phosphorylase: deoD.
